One subsystem of AGORA2 Bacillus atrophaeus ATCC 9372 2, a genome-scale metabolic model of Bacillus atrophaeus ATCC 9372 2, version 2.01: 8 reactions and 10 genes.

reaction | equation | compartment | EC | gene rule | PMID
UDP-apiose:apigenin 7-O-beta-D-glucoside 2-O-beta-D-apiofuranosyltransferase | Apigenin 7-O-beta-D-glucoside + UDP-apiose ⇌ Apigenin 7-O-[beta-D-apiosyl-(1->2)-beta-D-glucoside] + H+ + UDP | cytosol | - | BATR722_RS05095 | -
arabinotriose arabinosidase | Arabinotriose + 2 H2O → 3 L-arabinose | extracellular space | 3.2.1.55 | (BATR722_RS15165 or WP_003325183.1 or WP_003325162.1) or BATR722_RS15060 | -
ATP:L-arabinose 1-phosphotransferase | L-arabinose + ATP ⇌ ADP + beta-L-Arabinose 1-phosphate | cytosol | - | BATR722_RS12695 or WP_004429941.1 | -
a-galactosidase (melibiose) | H2O + Melibiose → D-Galactose + D-glucose | cytosol | 3.2.1.22 | BATR722_RS10235 | -
a-galactosidase (stachyose) | H2O + Stachyose ⇌ D-Galactose + Raffinose | cytosol | 3.2.1.22 | BATR722_RS10235 | -
Raffinose galactohydrolase | H2O + Raffinose → D-Galactose + Sucrose | cytosol | 3.2.1.22 | BATR722_RS10235 | -
sucrose hydrolyzing enzyme | H2O + Sucrose → D-Fructose + D-glucose | cytosol | 3.2.1.26 | BATR722_RS06465 | -
Vicianin hydrolase | Benzaldehyde cyanohydrin + Vicianose ⇌ H2O + (R)-Vicianin | cytosol | - | BATR722_RS11380 | -

Subsystem: Plant polysaccharide degradation